One subsystem of 1502943.3 (emmamglass/ProbioticsAndWomensHealth), a genome-scale metabolic model of Veillonella seminalis: 3 reactions and 4 genes.
The model file names no subsystems; reactions are grouped by the subsystem or pathway that their identifiers have in BiGG, VMH, KEGG or MetaCyc, so a group may be only a fragment of its pathway.
The model names genes by KEGG entries, such as bact:AB656_04325. These are probably homologs, not this organism's own genes.

- 1,2-Diacyl-sn-glycerol + UDP-glucose <-> Glcbeta1->3acyl2Gro + UDP in the cytosol. UDPglucose:1,2-diacylglycerol 3-D-glucosyltransferase (EC 2.4.1.157, 2.4.1.336), encoded by bact:AB656_04325 or vdn:NCTC11831_00465.
- UDP-glucose + Glcbeta1->3acyl2Gro <-> Diglucosyl-diacylglycerol + UDP in the cytosol. Diglucosyl diacylglycerol synthase (EC 2.4.1.-, 2.4.1.315), encoded by vdn:NCTC11831_00465.
- ATP + 1,2-Diacyl-sn-glycerol <-> 1,2-diacyl-sn-glycerol 3-phosphate + ADP + H+ in the cytosol. ATP:1,2-diacylglycerol 3-phosphotransferase (EC 2.7.1.107), encoded by apr:Apre_0330 or vrm:44547418_01765.

Subsystem: Glycerolipid metabolism